Reactions with no subsystem in Staphylococcus aureus subsp aureus IS 105
Subsystem of AGORA2 Staphylococcus aureus subsp aureus IS 105, a genome-scale metabolic model of Staphylococcus aureus subsp aureus IS 105, version 2.01. It holds 15 reactions and 20 genes.

1. ATP synthase (four protons for one ATP) (ATPS4), EC 3.6.3.14
   ADP [cytosol] + 4 proton [extracellular space] + hydrogenphosphate [cytosol] => ATP [cytosol] + Water [cytosol] + 3 proton [cytosol]
   Genes: IS105_RS08475 and IS105_RS08480 and unknown genes and IS105_RS08495 and unknown genes and IS105_RS08485 and IS105_RS08490

2. cytochrome oxidase bd (ubiquinol-8: 2 protons) (CYTBD), EC 1.10.3.14
   2 proton [cytosol] + 0.5 O2 [cytosol] + Ubiquinol-8 [cytosol] => Water [cytosol] + 2 proton [extracellular space] + Ubiquinone-8 [cytosol]
   Genes: 904781.3.1005.peg or 904781.3.1006.peg

3. hydrogenase (ubiquinone-8: 2 protons) (HYD1), EC 1.12.99.6
   Hydrogen [cytosol] + 2 proton [cytosol] + Ubiquinone-8 [cytosol] => 2 proton [extracellular space] + Ubiquinol-8 [cytosol]
   Genes: unknown genes and IS105_RS09085 and unknown gene

4. NADH dehydrogenase (ubiquinone-8 ) (NADH5), EC 1.6.5.3
   proton + Nicotinamide adenine dinucleotide - reduced + Ubiquinone-8 => Nicotinamide adenine dinucleotide + Ubiquinol-8  (cytosol)
   Genes: (IS105_RS17610 or IS105_RS17625) or IS105_RS14320

5. Nitrate reductase (Ubiquinol-8) (NO3R1), EC 1.7.99.4
   2 proton [cytosol] + Nitrate [cytosol] + Ubiquinol-8 [cytosol] => Water [cytosol] + 2 proton [extracellular space] + Nitrite [cytosol] + Ubiquinone-8 [cytosol]
   Genes: 904781.3.2170_3.peg or 904781.3.2171_4.peg or 904781.3.2172_2.peg or 904781.3.2173_1.peg

6. nitrite Reductase (NADH) (NTRIR2x), EC 1.7.1.15
   5 proton + 3 Nicotinamide adenine dinucleotide - reduced + Nitrite => 2 Water + 3 Nicotinamide adenine dinucleotide + Ammonium  (cytosol)
   Genes: 904781.3.2176_49.peg

7. Nitrite reductase (NADP) (NTRIR2y), EC 1.7.1.4
   5 proton + 3 Nicotinamide adenine dinucleotide phosphate - reduced + Nitrite => 2 Water + 3 Nicotinamide adenine dinucleotide phosphate + Ammonium  (cytosol)
   Genes: 904781.3.2176_49.peg

8. Cytochrome oxidase, proton pump (Menaquinol) (CYOmq), EC 1.10.3.12
   4 proton [cytosol] + Menaquinol 8 [cytosol] + 0.5 O2 [cytosol] => Water [cytosol] + 4 proton [extracellular space] + Menaquinone 8 [cytosol]
   Genes: 904781.3.726_12.peg or 904781.3.727_11.peg or 904781.3.728_9.peg or 904781.3.729_10.peg

9. NADH dehydrogenase (menaquinone-8 & 0 protons) (NADH10), EC 1.6.5.3
   proton + Menaquinone 8 + Nicotinamide adenine dinucleotide - reduced => Menaquinol 8 + Nicotinamide adenine dinucleotide  (cytosol)
   Genes: (IS105_RS17625 or IS105_RS17610) or IS105_RS14320

10. cytochrome oxidase bd (menaquinol-8: 2 protons) (CYTBD2), EC 1.10.3.12
   2 proton [cytosol] + Menaquinol 8 [cytosol] + 0.5 O2 [cytosol] => Water [cytosol] + 2 proton [extracellular space] + Menaquinone 8 [cytosol]
   Genes: 904781.3.1005.peg or 904781.3.1006.peg

11. bio1
   0.0079397 10-Formyltetrahydrofolate + 0.0079397 2-Demethylmenaquinone 8 + 0.0079397 5-Methyltetrahydrofolate + 0.0079397 acyl carrier protein + 0.0018061 Peptidoglycan polymer (n subunits) + 0.0079397 Adenosylcobalamin + 0.0018061 Anteisoheptadecanoyllipoteichoic acid (n=24), linked, unsubstituted + 0.0018061 Anteisoheptadecanoyllipoteichoic acid (n=24), linked, N-acetyl-D-glucosamine + 0.0018061 Anteisoheptadecanoyllipoteichoic acid (n=24), linked, D-alanine substituted + 0.0018061 Anteisoheptadecanoyllipoteichoic acid (n=24), linked, glucose substituted + 0.26756 L-alanine + 0.0079397 S-Adenosyl-L-methionine + 0.1934 L-arginine + 0.14833 L-asparagine + 0.14833 L-aspartate + 41.2914 ATP + 0.0079397 calcium(2+) + 0.0079397 Chloride + 0.0085871 cardiolipin (tetraoctadecanoyl, n-C18:0) + 0.0085871 cardiolipin (14-methyl-hexadecanoyl, anteiso-C17) + 0.0085871 cardiolipin (15-methyl-hexadecanoyl, iso-C17) + 0.0079397 Coenzyme A + 0.0079397 Co2+ + 0.026124 CTP + 0.0079397 Cu2+ + 0.056954 L-cysteine + 0.018089 dATP + 0.0087892 dCTP + 0.0087892 dGTP + DNA replication + 0.018089 dTTP + 0.0079397 Flavin adenine dinucleotide oxidized + 0.0079397 Fe2+ + 0.0079397 Fe3+ + 0.261 L-glutamine + 0.261 L-glutamate + 0.40933 Glycine + 0.0018061 glycerol teichoic acid (n=45), linked, unsubstituted + 0.0018061 glycerol teichoic acid (n=45), linked, D-ala substituted + 0.0018061 glycerol teichoic acid (n=45), linked, glucose substituted + 0.0079397 Reduced glutathione + 0.042403 GTP + 41.257 proton + 0.081948 L-histidine + 0.0018061 Isoheptadecanoyllipoteichoic acid (n=24), linked, unsubstituted + 0.0018061 Isoheptadecanoyllipoteichoic acid (n=24), linked, N-acetyl-D-glucosamine + 0.0018061 Isoheptadecanoyllipoteichoic acid (n=24), linked, D-alanine substituted + 0.0018061 Isoheptadecanoyllipoteichoic acid (n=24), linked, glucose substituted + 0.27043 L-isoleucine + 0.0079397 potassium + 0.34746 L-leucine + 0.3237 L-lysine + 0.1135 L-methionine + 0.0079397 magnesium + 0.0079397 Mn2+ + 0.0079397 Menaquinone 8 + 0.0079397 Nicotinamide adenine dinucleotide + 0.0079397 Nicotinamide adenine dinucleotide phosphate + 0.0085871 phosphatidylethanolamine (dioctadecanoyl, n-C18:0) + 0.0085871 Phosphatidylethanolamine (14-methyl-hexadecanoyl, anteiso-C17) + 0.0085871 Phosphatidylethanolamine (15-methyl-hexadecanoyl, iso-C17) + 0.0085871 Phosphatidylglycerol (dioctadecanoyl, n-C18:0) + 0.0085871 Phosphatidylglycerol (14-methyl-hexadecanoyl, anteiso-C17) + 0.0085871 Phosphatidylglycerol (15-methyl-hexadecanoyl, iso-C17) + 0.17619 L-phenylalanine + 0.0079397 Protoheme + 0.16103 L-proline + Protein biosynthesis + 0.0079397 Putrescine + 0.0079397 Pyridoxal 5-phosphate + 0.0079397 Ubiquinone-8 + 0.0079397 Riboflavin + RNA transcription + 0.21675 L-serine + 0.0079397 Siroheme + 0.0079397 sulfate + 0.0079397 Spermidine + 0.0018061 Stearoyllipoteichoic acid (n=24), linked, unsubstituted + 0.0018061 Stearoyllipoteichoic acid (n=24), linked, N-acetyl-D-glucosamine + 0.0018061 Stearoyllipoteichoic acid (n=24), linked, D-alanine substituted + 0.0018061 Stearoyllipoteichoic acid (n=24), linked, glucose substituted + 0.0018061 minor teichoic acid (acetylgalactosamine glucose phosphate, n=30) + 0.001806 teichuronic acid (GlcA + GalNac, 45 repeating unit) + 0.0079397 5,6,7,8-Tetrahydrofolate + 0.0079397 Thiamine diphosphate + 0.18684 L-threonine + 0.054496 L-tryptophan + 0.11104 L-tyrosine + 0.0018061 Undecaprenyl diphosphate + 0.001806 UDP-D-glucuronate + 0.028225 UTP + 0.30772 L-valine + 0.0079397 Zinc => 0.0072242 Peptidoglycan polymer (n-1 subunits) + 41.257 ADP + 0.0079397 apoprotein + Produced biomass + 0.0079397 Cobinamide + 0.0079397 5,6-Dimethylbenzimidazole + 45.354 Water + 41.2491 hydrogenphosphate + 0.1849 Diphosphate  (cytosol)

12. Nitrate reductase (Menaquinol-8) (NO3R2), EC 1.7.99.4
   2 proton [cytosol] + Menaquinol 8 [cytosol] + Nitrate [cytosol] => Water [cytosol] + 2 proton [extracellular space] + Menaquinone 8 [cytosol] + Nitrite [cytosol]
   Genes: 904781.3.2170_3.peg or 904781.3.2171_4.peg or 904781.3.2172_2.peg or 904781.3.2173_1.peg

13. Trimethylamine N-oxide reductase (menaquinol 8) (TMAOR1), EC 1.6.6.9
   proton + Menaquinol 8 + Trimethylamine N-oxide => Water + Menaquinone 8 + trimethylamine  (cytosol)

14. NADH dehydrogenase (demethylmenaquinone-8 & 0 protons) (NADH9), EC 1.6.5.3
   2-Demethylmenaquinone 8 + proton + Nicotinamide adenine dinucleotide - reduced => 2-Demethylmenaquinol 8 + Nicotinamide adenine dinucleotide  (cytosol)
   Genes: (IS105_RS17610 or IS105_RS17625) or IS105_RS14320

15. Trimethylamine N-oxide reductase (demethylmenaquinol 8) (TMAOR2), EC 1.6.6.9
   2-Demethylmenaquinol 8 + proton + Trimethylamine N-oxide => 2-Demethylmenaquinone 8 + Water + trimethylamine  (cytosol)